One subsystem of AGORA2 Escherichia coli KTE179, a genome-scale metabolic model of Escherichia coli KTE179, version 2.01: 34 reactions and 43 genes.

1. 2-Aryl-2-methylmalonate carboxy-lyase
   2-Aryl-2-methylmalonate + H+ <=> 2-Arylpropionate + CO2  (cytosol)
   Genes: WKW_RS11825 or WP_001283509.1

2. alcophosphamide:NAD+ oxidoreductase
   Aldophosphamide + H+ + NADH <=> Alcophosphamide + NAD+  (cytosol)
   Genes: WP_000645197.1 or WKW_RS22345 or WKW_RS05270 or WKW_RS01715 or WP_001468551.1 or WP_001058819.1 or WKW_RS03815 or WP_000135343.1 or WKW_RS16635 or WKW_RS20555 or WKW_RS17750 or WP_000234743.1

3. 2-carboxybenzaldehyde dehydrogenase
   H2O + NAD+ + o-Formylbenzoic acid <=> 2 H+ + NADH + Phthalate  (cytosol)
   Genes: WKW_RS06160 or WP_001289178.1 or WP_000799949.1

4. Cyclohexylamine:oxygen oxidoreductase (deaminating)
   Cyclohexylamine + H2O + O2 => Cyclohexanone + Hydrogen peroxide + Ammonium  (cytosol)
   Genes: WP_001094478.1 or WKW_RS10950

5. cis-3-Chloro-2-propene-1-ol:NAD+ oxidoreductase
   cis-3-Chloro-2-propene-1-ol + NAD+ <=> cis-3-Chloroallyl aldehyde + H+ + NADH  (cytosol)
   Genes: WKW_RS05270 or WKW_RS22345 or WP_000645197.1 or WP_001468551.1 or WKW_RS01715 or WP_000135343.1 or WKW_RS20555 or WKW_RS16635 or WKW_RS03815 or WP_001058819.1 or WKW_RS17750 or WP_000234743.1

6. Cephalosporin-C acetylhdrolase
   Cephalosporin C + H2O <=> Acetate + Deacetylcephalosporin C + H+  (cytosol)
   Genes: WP_001298606.1

7. Malonyl-CoA:3,4-dichloroaniline N-malonyltransferase
   3,4-Dichloroaniline + Malonyl-CoA <=> N-(3,4-Dichlorophenyl)-malonamate + CoA  (cytosol)
   Genes: WKW_RS16705 or WP_000187876.1

8. Dichloromethane chloride-lyase (chloride-hydrolysing)
   Dichloromethane + H2O <=> 2 Hydrochloric Acid + formaldehyde  (cytosol)
   Genes: WP_000281691.1 or WKW_RS04250 or WKW_RS07965

9. formaldehyde:NAD+ oxidoreductase (mycothiol-formylating)
   formaldehyde + Mycothiol + NAD+ <=> H+ + NADH + S-Formylmycothiol  (cytosol)
   Genes: WKW_RS06160 or WP_001289178.1 or WP_000799949.1

10. 5,6-dihydro-5-fluorouracil amidohydrolase
   5,6-Dihydro-5-fluorouracil + H2O <=> alpha-Fluoro-beta-ureidopropionic acid + H+  (cytosol)
   Genes: WKW_RS14320 or WKW_RS02280

11. 5-deoxy-5-fluorocytidine aminohydrolase
   5-Deoxy-5-fluorocytidine + H2O + H+ <=> 5-Deoxy-5-fluorouridine + Ammonium  (cytosol)
   Genes: WKW_RS21245

12. N-Formimino-L-aspartate iminohydrolase
   H2O + N-Formimino-L-aspartate <=> N-Formyl-L-aspartate + Ammonium  (cytosol)
   Genes: WKW_RS21315

13. ATP:5-fluorodeoxyuridine 5-phosphotransferase
   5-Fluorodeoxyuridine + ATP <=> 5-Fluorodeoxyuridine monophosphate + ADP  (cytosol)
   Genes: WP_001173653.1

14. ATP:5-fluorouridine 5-phosphotransferase
   5-Fluorouridine + ATP <=> 5-Fluorouridine monophosphate + ADP  (cytosol)
   Genes: WP_000808350.1 or WKW_RS09505

15. 5-fluorouridine monophosphate:diphosphate phospho-alpha-D-ribosyl-transferase
   5-Fluorouracil + H+ + 5-Phospho-alpha-D-ribose 1-diphosphate <=> 5-Fluorouridine monophosphate + Diphosphate  (cytosol)
   Genes: WKW_RS12325 or WP_000334221.1

16. ATP:guanidinoethyyl-methyl-phosphate phosphotransferase
   ATP + Guanidinoethyl methyl phosphate <=> ADP + H+ + N-Phosphoguanidinoethyl methyl phosphate  (cytosol)
   Genes: WP_001296288.1 or WKW_RS11305

17. 4-Hydroxybenzoylformate carboxy-lyase
   4-Hydroxybenzoylformate + H+ <=> 4-Hydroxybenzaldehyde (iJN746) + CO2  (cytosol)
   Genes: WKW_RS0124715

18. Trichloroethanol:NAD+ Oxidoreductase, EC 1.1.1.1
   Chloral Hydrate + H+ + NADH => Trichloroethanol + H2O + NAD+  (cytosol)
   Genes: WKW_RS01715 or WP_001468551.1 or WKW_RS22345 or WP_000645197.1 or WKW_RS05270 or WKW_RS17750 or WP_000234743.1 or WP_001058819.1 or WKW_RS20555 or WP_000135343.1 or WKW_RS16635 or WKW_RS03815

19. 4-Hydroxymethylsalicylaldehyde: NAD+ Oxidoreductase
   2-Hydroxy-4-hydroxymethyl-benzaldehyde + H2O + NAD+ <=> 4-Hydroxymethylsalicylate + 2 H+ + NADH  (cytosol)
   Genes: WP_000799949.1 or WKW_RS06160 or WP_001289178.1

20. 1-Hydroxy-2-naphthaldehyde: NAD+ Oxidoreductase
   1-Hydroxy-2-naphthaldehyde + H2O + NAD+ <=> 1-Hydroxy-2-naphthoate + 2 H+ + NADH  (cytosol)
   Genes: WP_000799949.1 or WKW_RS06160 or WP_001289178.1

21. 2-hydroxy-6-oxocyclohexane-1-carbonyl-CoA hydrolase (decyclizing)
   6-Oxo-2-hydroxycyclohexane-1-carboxyl-CoA + H2O <=> 3-Hydroxypimelyl-CoA + H+  (cytosol)
   Genes: WKW_RS22265 or WKW_RS13095

22. 4-hydroxy-5-phenyltetrahydro-1,3-oxazin-2-one:NAD+ oxidoreductase
   4-Hydroxy-5-phenyltetrahydro-1,3-oxazin-2-one + NAD+ <=> 5-Phenyl-1,3-oxazinane-2,4-dione + H+ + NADH  (cytosol)
   Genes: WKW_RS03815 or WKW_RS20555 or WP_000135343.1 or WKW_RS16635 or WP_001058819.1 or WKW_RS17750 or WP_000234743.1 or WKW_RS05270 or WKW_RS22345 or WP_000645197.1 or WP_001468551.1 or WKW_RS01715

23. 3-Isopropylbut-3-enoyl-CoA thioesterase
   3-Isopropylbut-3-enoyl-CoA + H2O <=> 3-Isopropylbut-3-enoic acid + CoA + 2 H+  (cytosol)
   Genes: WKW_RS13095 or WKW_RS22265

24. 2-Ketocyclohexane-1-carboxyl-CoA Hydrolase
   2-Oxocyclohexane-1-carbonyl-CoA + H2O <=> 2 H+ + Pimeloyl-CoA  (cytosol)
   Genes: WKW_RS13095 or WKW_RS22265

25. ATP:5-methyldeoxycytidine-5-phosphate phosphotransferase
   ATP + Deoxy-5-methylcytidylate <=> 5-Methyldeoxycytidine diphosphate + ADP  (cytosol)
   Genes: WP_000224573.1

26. 3-Methylsalicylaldehyde: NAD+ Oxidoreductase
   H2O + 2-Hydroxy-3-methylbenzaldehyde + NAD+ <=> 3-Methylsalicylate + 2 H+ + NADH  (cytosol)
   Genes: WKW_RS06160 or WP_001289178.1 or WP_000799949.1

27. 1-Naphthaldehyde: NAD+ Oxidoreductase
   1-Naphthaldehyde + H2O + NAD+ <=> alpha-Naphthoic acid + 2 H+ + NADH  (cytosol)
   Genes: WP_001289178.1 or WKW_RS06160 or WP_000799949.1

28. 2-Naphthaldehyde: NAD+ Oxidoreductase
   2-Naphthaldehyde + H2O + NAD+ <=> beta-Naphthoic acid + 2 H+ + NADH  (cytosol)
   Genes: WP_001289178.1 or WKW_RS06160 or WP_000799949.1

29. Penicillin hydrolase
   H2O + Penicillin <=> H+ + Penicilloic acid  (cytosol)
   Genes: WKW_RS02280 or WKW_RS14320

30. Penicillin G Hydrolase
   H2O + Penicillin G => Benzylpenicilloic acid + H+  (cytosol)
   Genes: WKW_RS14320 or WKW_RS02280

31. 2-phenyl-1,3-propanediol monocarbamate:NAD+ oxidoreductase
   2-Phenyl-1,3-propanediol monocarbamate + NAD+ <=> 3-Carbamoyl-2-phenylpropionaldehyde + H+ + NADH  (cytosol)
   Genes: WKW_RS17750 or WP_000234743.1 or WKW_RS16635 or WP_000135343.1 or WKW_RS20555 or WKW_RS03815 or WP_001058819.1 or WP_001468551.1 or WKW_RS01715 or WKW_RS05270 or WKW_RS22345 or WP_000645197.1

32. trans-3-Chloro-2-propene-1-ol:NAD+ oxidoreductase
   NAD+ + trans-3-Chloro-2-propene-1-ol <=> H+ + NADH + trans-3-Chloroallyl aldehyde  (cytosol)
   Genes: WKW_RS17750 or WP_000234743.1 or WP_001058819.1 or WP_000135343.1 or WKW_RS20555 or WKW_RS16635 or WKW_RS03815 or WKW_RS01715 or WP_001468551.1 or WP_000645197.1 or WKW_RS22345 or WKW_RS05270

33. 6-thioinosine 5-monophosphate:NAD+ oxidoreductase
   6-Thioinosine 5-monophosphate + H2O + NAD+ <=> 6-Thioxanthine 5-monophosphate + H+ + NADH  (cytosol)
   Genes: WP_001296289.1

34. ATP:viomycin O-phosphotransferase
   ATP + Viomycin <=> ADP + H+ + O-Phosphoviomycin  (cytosol)
   Genes: WP_000002899.1 or WKW_RS02965

Subsystem: Xenobiotics metabolism